One subsystem of 76857.9 (emmamglass/PATHGENN), a genome-scale metabolic model of Fusobacterium polymorphum: 7 reactions and 8 genes.
The model file names no subsystems; reactions are grouped by the subsystem or pathway that their identifiers have in BiGG, VMH, KEGG or MetaCyc, so a group may be only a fragment of its pathway.
Identifiers like fnu:FN0851 are KEGG genes, often of other species, which seem to stand in for this genome's matching genes.

1. S-Adenosyl-L-Methionine:Malonyl-Coa O-Methyltransferase, EC 2.1.1.197
   S-Adenosyl-L-methionine + Malonyl-CoA ⇌ Malonyl-CoA methyl ester + S-Adenosyl-homocysteine  (cytosol)
   Genes: fnu:FN0851 or cbn:CbC4_0593

2. Biotin:CoA ligase (AMP-forming), EC 6.2.1.11, 6.3.4.10, 6.3.4.11
   BIOT + ATP → Biotinyl-5-AMP + PPi  (cytosol)
   Genes: fhw:RN87_03530 or dga:DEGR_01000

3. Biotinyl-5'-AMP:apo-[carboxylase] ligase (AMP-forming), EC 6.3.4.10, 6.3.4.11, 6.3.4.15
   Apo-[carboxylase] + Biotinyl-5-AMP ⇌ AMP + 2 H+ + Holo-[carboxylase]  (cytosol)
   Genes: fhw:RN87_03530 or dga:DEGR_01000

4. Pimelyl-[Acyl-Carrier Protein] Methyl Ester Hydrolase, EC 3.1.1.85
   O-[S-(6-methoxycarbonylhexanoyl)pantetheine-4'-phosphoryl]-L-serine(1-) residue + H2O ⇌ 7-Hydroxy-7-oxoheptanoyl-[acyl-carrier protein] + Methanol  (cytosol)
   Genes: fnc:HMPREF0946_00323

5. 6-Carboxyhexanoyl-Coa:L-Alanine C-Carboxyhexanoyltransferase (Decarboxylating), EC 2.3.1.47
   Pimeloyl-CoA + L-Alanine + H+ ⇌ 8-Amino-7-oxononanoate + CoA + CO2  (cytosol)
   Genes: fnt:HMPREF0405_00916

6. 7,8-diaminonanoate transaminase, EC 2.6.1.62
   8-Amino-7-oxononanoate + S-Adenosyl-L-methionine ⇌ 7-8-Diaminononanoate + S-Adenosyl-4-methylthio-2-oxobutanoate  (cytosol)
   Genes: fhw:RN87_07895

7. 7,8-Diaminononanoate:carbon-dioxide cyclo-ligase, EC 6.3.3.3
   ATP + CO2 + 7-8-Diaminononanoate → Dethiobiotin + ADP + Phosphate + 3 H+  (cytosol)
   Genes: fhw:RN87_07890

Subsystem: Biotin metabolism